ModelinRefCondition_pgp160_c (bgoli/cbmpy-dev): Tyrosine, Tryptophan, and Phenylalanine Metabolism
Organism: an organism or community that the file does not name
19 reactions.
The model file names no subsystems; reactions are grouped by the subsystem or pathway that their identifiers have in BiGG, VMH, KEGG or MetaCyc, so a group may be only a fragment of its pathway.

1. tyrosine transaminase (TYRTA), EC 2.6.1.1, 2.6.1.5, 2.6.1.57
   2-Oxoglutarate + L-Tyrosine <-> 3-(4-Hydroxyphenyl)pyruvate + L-Glutamate  (cytosol)

2. phenylalanine transaminase (PHETA1), EC 2.6.1.1, 2.6.1.5, 2.6.1.57
   2-Oxoglutarate + L-Phenylalanine <-> L-Glutamate + Phenylpyruvate  (cytosol)

3. shikimate kinase (SHKK), EC 2.7.1.71
   ATP + Shikimate -> ADP + H+ + Shikimate 5-phosphate  (cytosol)

4. chorismate synthase (CHORS), EC 4.2.3.5
   5-O-(1-Carboxyvinyl)-3-phosphoshikimate -> Phosphate + chorismate  (cytosol)

5. anthranilate synthase (ANS), EC 4.1.3.27
   L-Glutamine + chorismate -> H+ + L-Glutamate + Pyruvate + Anthranilate  (cytosol)

6. anthranilate phosphoribosyltransferase (ANPRT), EC 2.4.2.18
   5-Phospho-alpha-D-ribose 1-diphosphate + Anthranilate -> Diphosphate + N-(5-Phospho-D-ribosyl)anthranilate  (cytosol)

7. phosphoribosylanthranilate isomerase (irreversible) (PRAIi), EC 5.3.1.24
   N-(5-Phospho-D-ribosyl)anthranilate -> 1-(2-Carboxyphenylamino)-1-deoxy-D-ribulose 5-phosphate  (cytosol)

8. indole-3-glycerol-phosphate synthase (IGPS), EC 4.1.1.48
   H+ + 1-(2-Carboxyphenylamino)-1-deoxy-D-ribulose 5-phosphate -> CO2 + H2O + C'-(3-Indolyl)-glycerol 3-phosphate  (cytosol)

9. Tryptophan synthase (indoleglycerol phosphate) (TRPS3), EC 4.1.2.8, 4.2.1.20
   C'-(3-Indolyl)-glycerol 3-phosphate -> Glyceraldehyde 3-phosphate + Indole  (cytosol)

10. Tryptophan synthase (indole) (TRPS2), EC 4.2.1.122, 4.2.1.20
   Indole + L-Serine <-> L-Tryptophan + H2O  (cytosol)

11. tryptophan synthase (indoleglycerol phosphate) (TRPS1), EC 4.2.1.20
   L-Serine + C'-(3-Indolyl)-glycerol 3-phosphate -> H2O + Glyceraldehyde 3-phosphate + L-Tryptophan  (cytosol)

12. chorismate mutase (CHORM), EC 5.4.99.5
   chorismate -> Prephenate  (cytosol)

13. prephenate dehydratase (PPNDH), EC 4.2.1.51, 4.2.1.91
   H+ + Prephenate -> CO2 + H2O + Phenylpyruvate  (cytosol)

14. prephenate dehydrogenase (PPND), EC 1.3.1.12
   NAD+ + Prephenate -> NADH + 3-(4-Hydroxyphenyl)pyruvate + CO2  (cytosol)

15. amidase (AMID3), EC 3.5.1.4
   H2O + Indole-3-acetamide -> Ammonium + Indole-3-acetate  (cytosol)

16. amidase (AMID2), EC 3.5.1.11, 3.5.1.4
   H2O + 2-Phenylacetamide -> Ammonium + Phenylacetic acid  (cytosol)

17. 3-deoxy-D-arabino-heptulosonate 7-phosphate synthetase (DDPA), EC 2.5.1.54
   H2O + D-Erythrose 4-phosphate + Phosphoenolpyruvate -> Phosphate + 2-Dehydro-3-deoxy-D-arabino-heptonate 7-phosphate  (cytosol)

18. 3-dehydroquinate synthase (DHQS), EC 4.2.3.4
   2-Dehydro-3-deoxy-D-arabino-heptonate 7-phosphate -> Phosphate + 3-Dehydroquinate  (cytosol)

19. 3-dehydroquinate dehydratase, irreversible (DHQTi), EC 4.2.1.10
   3-Dehydroquinate -> H2O + 3-Dehydroshikimate  (cytosol)